One subsystem of KBase model GCF_000250655.1, a genome-scale metabolic model of Paenibacillus mucilaginosus 3016: 5 reactions and 10 genes.
The model file names no subsystems; reactions are grouped by the subsystem or pathway that their identifiers have in BiGG, VMH, KEGG or MetaCyc, so a group may be only a fragment of its pathway.

1. Biotin synthase, EC 2.8.1.6
   S-Adenosyl-L-methionine + S + Dethiobiotin -> L-Methionine + H+ + BIOT + 5'-Deoxyadenosine  (cytosol)
   Genes: PM3016_RS02685

2. 2C-methyl-D-erythritol 2,4 cyclodiphosphate dehydratase
   NADH + H+ + 2-C-methyl-D-erythritol2-4-cyclodiphosphate -> H2O + NAD + 1-Hydroxy-2-methyl-2-butenyl 4-diphosphate  (cytosol)
   Genes: PM3016_RS29675

3. thiazole phosphate synthesis
   ATP + L-Tyrosine + L-Cysteine + 1-deoxy-D-xylulose5-phosphate -> H2O + CO2 + PPi + AMP + L-Alanine + 2 H+ + 4-Methyl-5--2-phosphoethyl-thiazole + 4-Hydroxy-benzylalcohol  (cytosol)
   Genes: PM3016_RS04765 and PM3016_RS04770 and PM3016_RS27085 and PM3016_RS14850 and PM3016_RS36630 and PM3016_RS03715 and PM3016_RS29220

4. Cobalt-precorrin-2 C(20)-methyltransferase, EC 2.1.1.151
   S-Adenosyl-L-methionine + 2 H+ + Cobalt-precorrin 2 <-> S-Adenosyl-homocysteine + Cobalt-precorrin 3  (cytosol)
   Genes: PM3016_RS31530

5. S-adenosylmethione:2-demethylmenaquinone methyltransferase
   S-Adenosyl-L-methionine + 2-Demethylmenaquinone 8 -> S-Adenosyl-homocysteine + H+ + Menaquinone 8  (cytosol)

Subsystem: Cofactor and Prosthetic Group Biosynthesis